One subsystem of AGORA2 Staphylococcus aureus subsp aureus LGA251, a genome-scale metabolic model of Staphylococcus aureus subsp aureus LGA251, version 2.01: 10 reactions and 8 genes.

1. NAD Kinase, EC 2.7.1.23
   ATP + NAD+ => ADP + H+ + NADP+  (cytosol)
   Genes: SARLGA251_RS04980
   Rhea 18632; KEGG R00104; MetaNetX MNXR101882

2. NAD kinase (dTTP), EC 2.7.1.23
   dTTP + NAD+ => dTDP + H+ + NADP+  (cytosol)
   Genes: SARLGA251_RS04980
   MetaNetX MNXR94325

3. Purine-Nucleoside Phosphorylase, EC 2.4.2.-, 2.4.2.1
   phosphate + N-Ribosylnicotinamide <=> H+ + Nicotinamide + alpha-D-Ribose 1-phosphate  (cytosol)
   Genes: SARLGA251_RS00575 or SARLGA251_RS10700
   KEGG R02294; MetaNetX MNXR103048

4. nicotinamidase, EC 3.5.1.19
   H2O + Nicotinamide => Nicotinate + Ammonium  (cytosol)
   Genes: SARLGA251_RS09925
   MetaNetX MNXR83458

5. NAPRTase, EC 2.4.2.11
   H+ + Nicotinate + 5-Phospho-alpha-D-ribose 1-diphosphate => Nicotinate D-ribonucleotide + Diphosphate  (cytosol)
   Genes: SARLGA251_RS09895
   MetaNetX MNXR101910

6. Nicotinate-Nucleotide Adenylyltransferase, EC 2.7.7.1, 2.7.7.18
   ATP + H+ + Nicotinate D-ribonucleotide => Deamino-NAD+ + Diphosphate  (cytosol)
   Genes: 985006.4.1510_4.peg
   Rhea 22863; KEGG R03005; MetaNetX MNXR101978

7. NAD synthase (nh3), EC 6.3.1.5, 6.3.5.1
   ATP + Deamino-NAD+ + Ammonium => AMP + H+ + NAD+ + Diphosphate  (cytosol)
   Genes: 985006.4.1813.peg
   Rhea 21191; KEGG R00189; MetaNetX MNXR101897

8. Nicotinate-nucleotide dimethylbenzimidazole phosphoribosyltransferase, EC 2.4.2.21
   5,6-Dimethylbenzimidazole + Nicotinate D-ribonucleotide => N1-(5-Phospho-alpha-D-ribosyl)-5,6-dimethylbenzimidazole + H+ + Nicotinate  (cytosol)
   MetaNetX MNXR3837

9. nucleotide phosphatase, EC 2.4.2.1
   H+ + Nicotinate + alpha-D-Ribose 1-phosphate <=> Nicotinate D-ribonucleoside + phosphate  (cytosol)
   Genes: SARLGA251_RS10700 or SARLGA251_RS00575
   MetaNetX MNXR3856

10. Nicotinate D-Ribonucleotide Phosphohydrolase, EC 3.1.3.-, 3.1.3.5
   H2O + Nicotinate D-ribonucleotide => Nicotinate D-ribonucleoside + phosphate  (cytosol)
   Genes: SARLGA251_RS00125
   Rhea 30938; KEGG R03346; MetaNetX MNXR102027

Genes: SARLGA251_RS04980, 985006.4.1813.peg, SARLGA251_RS09895, SARLGA251_RS09925, 985006.4.1510_4.peg, SARLGA251_RS10700, SARLGA251_RS00575, SARLGA251_RS00125

Subsystem: NAD metabolism